blankName (saracardoso/Metabolic_Models): Transport reactions (part 2 of 20)
Organism: Homo sapiens
4034 reactions and 586 genes.

- AKG [mitochondria] + citrate [cytosol] + H+ [cytosol] -> AKG [cytosol] + citrate [mitochondria] + H+ [mitochondria]. MAR06286, encoded by SLC25A1. PMID 14598172.
- AKG [cytosol] + Pi [mitochondria] -> AKG [mitochondria] + Pi [cytosol]. MAR06330, encoded by SLC25A10. PMID 14598172, 10585886, 4424886, 4441366, 5099217, 8329439.
- AKG [mitochondria] + H+ [cytosol] + isocitrate [cytosol] -> AKG [cytosol] + H+ [mitochondria] + isocitrate [mitochondria]. MAR06289, encoded by SLC25A1. PMID 14598172.
- AKG [cytosol] + isocitrate [peroxisome] -> AKG [peroxisome] + isocitrate [cytosol]. MAR00713, encoded by HIF1A. PMID 16919238, 14598172, 18406340, 8132483, 16919238, 17173541.
- AKG [cytosol] <-> AKG [peroxisome]. MAR07797, no gene assigned.
- citrate [cytosol] + isocitrate [mitochondria] <-> citrate [mitochondria] + isocitrate [cytosol]. MAR04972, encoded by SLC25A1. PMID 14598172.
- citrate [mitochondria] + H+ [mitochondria] + malate [cytosol] -> citrate [cytosol] + H+ [cytosol] + malate [mitochondria]. MAR04964, encoded by SLC25A1. PMID 14598172, 18406340, 8132483, 16919238, 17173541.
- citrate [mitochondria] + PEP [cytosol] <-> citrate [cytosol] + PEP [mitochondria]. MAR04971, encoded by SLC25A1. PMID 14598172.
- cis-aconitate [cytosol] + citrate [mitochondria] <-> cis-aconitate [mitochondria] + citrate [cytosol]. MAR06276, encoded by SLC25A1. PMID 14598172.
- cis-aconitate [cytosol] + isocitrate [mitochondria] <-> cis-aconitate [mitochondria] + isocitrate [cytosol]. MAR06277, encoded by SLC25A1. PMID 14598172.
- cis-aconitate [mitochondria] + PEP [cytosol] <-> cis-aconitate [cytosol] + PEP [mitochondria]. MAR06298, encoded by SLC25A1. PMID 14598172.
- AKG [mitochondria] + cis-aconitate [cytosol] + H+ [cytosol] -> AKG [cytosol] + cis-aconitate [mitochondria] + H+ [mitochondria]. MAR06293, encoded by SLC25A1. PMID 14598172.
- AKG [cytosol] + isocitrate [mitochondria] <-> AKG [mitochondria] + isocitrate [cytosol]. Mitochondrial Carrier (Mc) Tcdb:2.A.29.7.2, encoded by SLC25A1. PMID 14598172, 16919238, 17173541, 18406340, 8132483.
- AKG [cytosol] + citrate [mitochondria] <-> AKG [mitochondria] + citrate [cytosol]. Mitochondrial Carrier (Mc) Tcdb:2.A.29.7.2, encoded by SLC25A1. PMID 14598172, 16919238, 17173541, 18406340, 8132483.
- AKG [cytosol] + cis-aconitate [mitochondria] <-> AKG [mitochondria] + cis-aconitate [cytosol]. Mitochondrial Carrier (Mc) Tcdb:2.A.29.7.2, encoded by SLC25A1. PMID 14598172, 16919238, 17173541, 18406340, 8132483.
- cis-aconitate [cytosol] + H+ [cytosol] + succinate [mitochondria] -> cis-aconitate [mitochondria] + H+ [mitochondria] + succinate [cytosol]. MAR06294, encoded by SLC25A1. PMID 14598172.
- cis-aconitate [mitochondria] + succinate [cytosol] <-> cis-aconitate [cytosol] + succinate [mitochondria]. Mitochondrial Carrier (Mc) Tcdb:2.A.29.7.2, encoded by SLC25A1. PMID 14598172, 16919238, 17173541, 18406340, 8132483.
- cis-aconitate [cytosol] + H+ [cytosol] + malate [mitochondria] -> cis-aconitate [mitochondria] + H+ [mitochondria] + malate [cytosol]. MAR06295, encoded by SLC25A1. PMID 14598172.
- cis-aconitate [mitochondria] + malate [cytosol] <-> cis-aconitate [cytosol] + malate [mitochondria]. Mitochondrial Carrier (Mc) Tcdb:2.A.29.7.2, encoded by SLC25A1. PMID 14598172, 16919238, 17173541, 18406340, 8132483.
- cis-aconitate [cytosol] + H+ [cytosol] + oxalate [mitochondria] -> cis-aconitate [mitochondria] + H+ [mitochondria] + oxalate [cytosol]. MAR06296, encoded by SLC25A1. PMID 14598172.
- cis-aconitate [mitochondria] + oxalate [cytosol] <-> cis-aconitate [cytosol] + oxalate [mitochondria]. Mitochondrial Carrier (Mc) Tcdb:2.A.29.7.2, encoded by SLC25A1. PMID 14598172, 16919238, 17173541, 18406340, 8132483.
- cis-aconitate [cytosol] + 3 Na+ [cytosol] -> 3 Na+ [extracellular] + cis-aconitate [extracellular]. Transport of Cis-Aconitate, Extracellular, no gene assigned. Closed in the default model.
- citrate [cytosol] + H+ [cytosol] + oxalate [mitochondria] -> citrate [mitochondria] + H+ [mitochondria] + oxalate [cytosol]. MAR06288, encoded by SLC25A1. PMID 14598172.
- citrate [mitochondria] -> citrate [cytosol]. MAR04957, no gene assigned. Closed in the default model.
- citrate [cytosol] + H+ [cytosol] + succinate [mitochondria] -> citrate [mitochondria] + H+ [mitochondria] + succinate [cytosol]. MAR06287, encoded by SLC25A1. PMID 14598172.
- citrate [cytosol] + malate [mitochondria] <-> citrate [mitochondria] + malate [cytosol]. Citrate Transport, Mitochondrial (EC 4.2.1.56), encoded by SLC25A1. PMID 14598172.
- citrate [cytosol] + succinate [mitochondria] <-> citrate [mitochondria] + succinate [cytosol]. Mitochondrial Carrier (Mc) Tcdb:2.A.29.7.2, encoded by SLC25A1. PMID 14598172, 16919238, 17173541, 18406340, 8132483.
- citrate [mitochondria] + oxalate [cytosol] <-> citrate [cytosol] + oxalate [mitochondria]. Mitochondrial Carrier (Mc) Tcdb:2.A.29.7.2, encoded by SLC25A1. PMID 14598172, 16919238, 17173541, 18406340, 8132483.
- H+ [cytosol] + isocitrate [cytosol] + oxalate [mitochondria] -> H+ [mitochondria] + isocitrate [mitochondria] + oxalate [cytosol]. MAR06292, encoded by SLC25A1. PMID 14598172.
- isocitrate [mitochondria] + PEP [cytosol] <-> isocitrate [cytosol] + PEP [mitochondria]. MAR06297, encoded by SLC25A1. PMID 14598172.
- H+ [cytosol] + isocitrate [cytosol] + succinate [mitochondria] -> H+ [mitochondria] + isocitrate [mitochondria] + succinate [cytosol]. MAR06290, encoded by SLC25A1. PMID 14598172.
- isocitrate [mitochondria] + malate [cytosol] <-> isocitrate [cytosol] + malate [mitochondria]. Mitochondrial Carrier (Mc) Tcdb:2.A.29.7.2, encoded by SLC25A1. PMID 14598172, 16919238, 17173541, 18406340, 8132483.
- H+ [cytosol] + isocitrate [cytosol] + malate [mitochondria] -> H+ [mitochondria] + isocitrate [mitochondria] + malate [cytosol]. MAR06291, encoded by SLC25A1. PMID 14598172.
- isocitrate [mitochondria] + succinate [cytosol] <-> isocitrate [cytosol] + succinate [mitochondria]. Mitochondrial Carrier (Mc) Tcdb:2.A.29.7.2, encoded by SLC25A1. PMID 14598172, 16919238, 17173541, 18406340, 8132483.
- isocitrate [cytosol] <-> isocitrate [peroxisome]. MAR06986, no gene assigned.
- isocitrate [mitochondria] + oxalate [cytosol] <-> isocitrate [cytosol] + oxalate [mitochondria]. Mitochondrial Carrier (Mc) Tcdb:2.A.29.7.2, encoded by SLC25A1. PMID 14598172, 16919238, 17173541, 18406340, 8132483.
- isocitrate [extracellular] <-> isocitrate [cytosol]. Transport of Isocitrate, no gene assigned.
- fumarate [cytosol] + succinate [mitochondria] <-> fumarate [mitochondria] + succinate [cytosol]. MAR04854, encoded by SLC25A10. PMID 14598172, 17173541, 18406340, 10585886, 4424886, 4441366, 5099217, 8329439.
- fumarate [cytosol] + malate [mitochondria] <-> fumarate [mitochondria] + malate [cytosol]. MAR04855, encoded by SLC25A11. PMID 14598172, 17173541, 18406340, 10585886, 4424886, 4441366, 5099217, 8329439.
- fumarate [cytosol] + thiosulfate [mitochondria] <-> fumarate [mitochondria] + thiosulfate [cytosol]. MAR06521, encoded by SLC25A10.
- fumarate [cytosol] + sulfite [mitochondria] <-> fumarate [mitochondria] + sulfite [cytosol]. MAR08741, encoded by SLC25A10.
- fumarate [cytosol] + sulfate [mitochondria] <-> fumarate [mitochondria] + sulfate [cytosol]. MAR08742, encoded by SLC25A10.
- 2 ATP [cytosol] + 2 H2O [cytosol] + sulfate [cytosol] -> 2 ADP [cytosol] + 2 H+ [cytosol] + 2 Pi [cytosol] + sulfate [extracellular]. MAR01913, no gene assigned. PMID 15297262. Closed in the default model.
- HCO3- [cytosol] + sulfate [extracellular] -> HCO3- [extracellular] + sulfate [cytosol]. MAR01914, encoded by SLC26A3 or SLC26A8 or SLC26A1 or SLC26A7 or SLC26A2 or SLC26A9 or SLC26A11. PMID 12759755. Closed in the default model.
- GSH [cytosol] + HCO3- [cytosol] + leukotriene F4 [extracellular] <-> GSH [extracellular] + HCO3- [extracellular] + leukotriene F4 [cytosol]. MAR06223, encoded by SLCO2A1. PMID 11076394, 11076396, 14579113.
- GSH [cytosol] + HCO3- [cytosol] + prostaglandin B2 [extracellular] <-> GSH [extracellular] + HCO3- [extracellular] + prostaglandin B2 [cytosol]. MAR06227, encoded by SLCO2A1. PMID 11076394, 11076396, 14579113.
- GSH [cytosol] + HCO3- [cytosol] + prostaglandin D2 [extracellular] <-> GSH [extracellular] + HCO3- [extracellular] + prostaglandin D2 [cytosol]. MAR06231, encoded by SLCO2A1. PMID 11076394, 11076396, 14579113.
- GSH [cytosol] + HCO3- [cytosol] + prostaglandin F1alpha [extracellular] <-> GSH [extracellular] + HCO3- [extracellular] + prostaglandin F1alpha [cytosol]. MAR06235, encoded by SLCO2A1. PMID 11076394, 11076396, 14579113.
- GSH [cytosol] + HCO3- [cytosol] + prostaglandin F2alpha [extracellular] <-> GSH [extracellular] + HCO3- [extracellular] + prostaglandin F2alpha [cytosol]. MAR06236, encoded by SLCO2A1. PMID 11076394, 11076396, 14579113.
- HCO3- [extracellular] + PEP [cytosol] <-> HCO3- [cytosol] + PEP [extracellular]. Transport of Phosphoenolpyruvate (EC 1.5.1.2), no gene assigned.
- HCO3- [cytosol] + noradrenaline [extracellular] + S-glutathionyl-ethacrynic acid [cytosol] -> HCO3- [extracellular] + noradrenaline [cytosol] + S-glutathionyl-ethacrynic acid [extracellular]. MAR01900, encoded by SLC7A9 or SLCO1A2 or SLCO1B3. PMID 14579113. Closed in the default model.
- 3alpha,12alpha-dihydroxy-5beta-cholanate [cytosol] + HCO3- [extracellular] <-> HCO3- [cytosol] + 3alpha,12alpha-dihydroxy-5beta-cholanate [extracellular]. Transport of Deoxycholate, Antiport with Bicarbonate, no gene assigned. PMID 9334206.
- glutathionyl-leukotriene C4 [cytosol] + HCO3- [cytosol] + serotonin [extracellular] -> glutathionyl-leukotriene C4 [extracellular] + HCO3- [extracellular] + serotonin [cytosol]. MAR01901, encoded by SLC7A9 or SLCO1A2 or SLCO1B3. PMID 14579113. Closed in the default model.
- HCO3- [extracellular] + taurodeoxycholate [cytosol] <-> HCO3- [cytosol] + taurodeoxycholate [extracellular]. Transport of Taurodeoxycholate, Antiport with Bicarbonate, no gene assigned. PMID 9334206.
- HCO3- [cytosol] + serotonin [extracellular] + S-glutathionyl-2-4-dinitrobenzene [cytosol] -> HCO3- [extracellular] + serotonin [cytosol] + S-glutathionyl-2-4-dinitrobenzene [extracellular]. MAR01902, encoded by SLC7A9 or SLCO1A2 or SLCO1B3. PMID 14579113. Closed in the default model.
- HCO3- [extracellular] + 5beta-cholestane-3alpha,7alpha,12alpha,24s,25-pentol [cytosol] -> HCO3- [cytosol] + 5beta-cholestane-3alpha,7alpha,12alpha,24s,25-pentol [extracellular]. Transport of 5Beta-Cholestane-3Alpha, 7Alpha, 12Alpha, 24S, 25-Pentol, Atiport with Bicarbonate, no gene assigned. PMID 9334206. Closed in the default model.
- HCO3- [cytosol] + serotonin [extracellular] + S-glutathionyl-ethacrynic acid [cytosol] -> HCO3- [extracellular] + serotonin [cytosol] + S-glutathionyl-ethacrynic acid [extracellular]. MAR01903, encoded by SLC7A9 or SLCO1A2 or SLCO1B3. PMID 14579113. Closed in the default model.
- HCO3- [extracellular] + malonate [cytosol] -> HCO3- [cytosol] + malonate [extracellular]. Malonate Transport, Antiport with Bicarbonate, no gene assigned. PMID 3627105. Closed in the default model.
- acetylcholine [extracellular] + glutathionyl-leukotriene C4 [cytosol] + HCO3- [cytosol] -> acetylcholine [cytosol] + glutathionyl-leukotriene C4 [extracellular] + HCO3- [extracellular]. MAR01904, encoded by SLC7A9 or SLCO1A2 or SLCO1B3. PMID 14579113. Closed in the default model.
- acetylcholine [cytosol] -> acetylcholine [extracellular]. MAR06245, encoded by SLC22A2 or SLC22A3 or SLC22A1. PMID 12883891. Closed in the default model.
- acetylcholine [extracellular] + HCO3- [cytosol] + S-glutathionyl-2-4-dinitrobenzene [cytosol] -> acetylcholine [cytosol] + HCO3- [extracellular] + S-glutathionyl-2-4-dinitrobenzene [extracellular]. MAR01905, encoded by SLC7A9 or SLCO1A2 or SLCO1B3. PMID 14579113. Closed in the default model.
- 3 acetylcholine [cytosol] + 2 ATP [cytosol] + 2 H2O [cytosol] -> 3 acetylcholine [extracellular] + 2 ADP [cytosol] + 2 H+ [cytosol] + 2 Pi [cytosol]. MAR07681, encoded by SLC18A3. Closed in the default model.
- acetylcholine [extracellular] + HCO3- [cytosol] + S-glutathionyl-ethacrynic acid [cytosol] -> acetylcholine [cytosol] + HCO3- [extracellular] + S-glutathionyl-ethacrynic acid [extracellular]. MAR01906, encoded by SLC7A9 or SLCO1A2 or SLCO1B3. PMID 14579113. Closed in the default model.
- acetylcholine [cytosol] -> acetylcholine [nucleus]. MAR08363, no gene assigned. Closed in the default model.
- acetylcholine [cytosol] + ATP [cytosol] + H2O [cytosol] -> acetylcholine [extracellular] + ADP [cytosol] + H+ [cytosol] + Pi [cytosol]. Acetylcholine Secretion via Secretory Vesicle (ATP Driven), encoded by SLC18A3. PMID 12827358, 15383652. Closed in the default model.
- acetylcholine [extracellular] + GSH [cytosol] + HCO3- [cytosol] -> acetylcholine [cytosol] + GSH [extracellular] + HCO3- [extracellular]. MAR06216, encoded by SLCO1A2 and SLCO1B3. PMID 14579113. Closed in the default model.
- HCO3- [cytosol] + 12-Dehydrocholic acid; 12-Oxodeoxycholic acid; 12oxo-3alpha,7alpha-Dihydroxy-5beta-cholan-24-oic acid [extracellular] <-> HCO3- [extracellular] + 12-Dehydrocholic acid; 12-Oxodeoxycholic acid; 12oxo-3alpha,7alpha-Dihydroxy-5beta-cholan-24-oic acid [cytosol]. 12-Dehydrocholic acid transport via bicarbonate countertransport, encoded by SLCO1B3 or SLCO1B1 or SLC51A or SLC51B. PMID 25210150, 26579438.
- ATP [cytosol] + H2O [cytosol] + 12-Dehydrocholic acid; 12-Oxodeoxycholic acid; 12oxo-3alpha,7alpha-Dihydroxy-5beta-cholan-24-oic acid [cytosol] -> ADP [cytosol] + H+ [cytosol] + Pi [cytosol] + 12-Dehydrocholic acid; 12-Oxodeoxycholic acid; 12oxo-3alpha,7alpha-Dihydroxy-5beta-cholan-24-oic acid [extracellular]. 12-Dehydrocholic acid ABC bile acid transporter, encoded by ABCC2 or ABCB11 or ABCC3 or ABCC4. PMID 25210150, 26579438, 23506869.
- 2 Na+ [extracellular] + 12-Dehydrocholic acid; 12-Oxodeoxycholic acid; 12oxo-3alpha,7alpha-Dihydroxy-5beta-cholan-24-oic acid [extracellular] -> 2 Na+ [cytosol] + 12-Dehydrocholic acid; 12-Oxodeoxycholic acid; 12oxo-3alpha,7alpha-Dihydroxy-5beta-cholan-24-oic acid [cytosol]. 12-Dehydrocholic acid transport via sodium cotransport, encoded by SLC10A1 or SLC10A2. PMID 25210150, 26579438. Closed in the default model.
- HCO3- [cytosol] + 3-Dehydrochenodeoxychollyc acid; 7oxo-3alpha-hydroxy-5beta-cholan-24-oic acid [extracellular] <-> HCO3- [extracellular] + 3-Dehydrochenodeoxychollyc acid; 7oxo-3alpha-hydroxy-5beta-cholan-24-oic acid [cytosol]. 3-Dehydrochenodeoxycholic acid transport via bicarbonate countertransport, encoded by SLCO1B3 or SLCO1B1 or SLC51A or SLC51B. PMID 25210150, 26579438.
- HCO3- [cytosol] + 3-Dehydrocholic acid; 3oxo-7alpha,12alpha-Dihydroxy-5beta-cholan-24-oic acid [extracellular] <-> HCO3- [extracellular] + 3-Dehydrocholic acid; 3oxo-7alpha,12alpha-Dihydroxy-5beta-cholan-24-oic acid [cytosol]. 3-Dehydrocholic acid  transport via bicarbonate countertransport, encoded by SLCO1B3 or SLCO1B1 or SLC51A or SLC51B. PMID 25210150, 26579438.
- HCO3- [cytosol] + 3-dehydro-Deoxycholate [extracellular] <-> HCO3- [extracellular] + 3-dehydro-Deoxycholate [cytosol]. 3-dehydro-deoxycholic acid transport via bicarbonate countertransport, encoded by SLCO1B3 or SLCO1B1 or SLC51A or SLC51B. PMID 25210150, 26579438.
- HCO3- [cytosol] + 3-dehydro-Lithocholate [extracellular] <-> HCO3- [extracellular] + 3-dehydro-Lithocholate [cytosol]. 3-dehydro-lithocholic acid transport via bicarbonate countertransport, encoded by SLCO1B3 or SLCO1B1 or SLC51A or SLC51B. PMID 25210150, 26579438.
- HCO3- [cytosol] + 7-Dehydrochenodeoxycholic acid; 7oxo-3alpha-hydroxy-5beta-cholan-24-oic acid [extracellular] <-> HCO3- [extracellular] + 7-Dehydrochenodeoxycholic acid; 7oxo-3alpha-hydroxy-5beta-cholan-24-oic acid [cytosol]. 7-Dehydrochenodeoxycholic acid transport via bicarbonate countertransport, encoded by SLCO1B3 or SLCO1B1 or SLC51A or SLC51B. PMID 25210150, 26579438.
- HCO3- [cytosol] + 7-Dehydrocholic acid; 7-Oxodeoxycholic acid; 7oxo-3alpha,12alpha-Dihydroxy-5beta-cholan-24-oic acid [extracellular] <-> HCO3- [extracellular] + 7-Dehydrocholic acid; 7-Oxodeoxycholic acid; 7oxo-3alpha,12alpha-Dihydroxy-5beta-cholan-24-oic acid [cytosol]. 7-Dehydrocholic acid transport via bicarbonate countertransport, encoded by SLCO1B3 or SLCO1B1 or SLC51A or SLC51B. PMID 25210150, 26579438.
- HCO3- [cytosol] + Coprostanol [extracellular] <-> HCO3- [extracellular] + Coprostanol [cytosol]. Coprostanol transport via bicarbonate countertransport, encoded by SLCO1B3 or SLCO1B1 or SLC51A or SLC51B. PMID 25210150, 26579438.
- HCO3- [cytosol] + Hyocholic acid; gamma-Muricholate [extracellular] <-> HCO3- [extracellular] + Hyocholic acid; gamma-Muricholate [cytosol]. hyocholic acid transport via bicarbonate countertransport, encoded by SLCO1B3 or SLCO1B1 or SLC51A or SLC51B. PMID 25210150, 26579438.
- HCO3- [cytosol] + Isochenodeoxycholic acid; 3beta,7alpha-Dihydroxy-5beta-cholanic acid [extracellular] <-> HCO3- [extracellular] + Isochenodeoxycholic acid; 3beta,7alpha-Dihydroxy-5beta-cholanic acid [cytosol]. Isochenodeoxycholic acid transport via bicarbonate countertransport, encoded by SLCO1B3 or SLCO1B1 or SLC51A or SLC51B. PMID 25210150, 26579438.
- HCO3- [cytosol] + Isochenodeoxycholic acid; 3beta,7alpha,12alpha-Trihydroxy-5beta-cholanic acid [extracellular] <-> HCO3- [extracellular] + Isochenodeoxycholic acid; 3beta,7alpha,12alpha-Trihydroxy-5beta-cholanic acid [cytosol]. Isocholic acid transport via bicarbonate countertransport, encoded by SLCO1B3 or SLCO1B1 or SLC51A or SLC51B. PMID 25210150, 26579438.
- HCO3- [cytosol] + Taurohyocholic acid; N-(3alpha,6alpha,7alpha-Trihydroxy-5beta-cholan-24-oyl)taurine [extracellular] <-> HCO3- [extracellular] + Taurohyocholic acid; N-(3alpha,6alpha,7alpha-Trihydroxy-5beta-cholan-24-oyl)taurine [cytosol]. taurohyocholic acid transport via bicarbonate countertransport, encoded by SLCO1B3 or SLCO1B1 or SLC51A or SLC51B. PMID 25210150, 26579438.
- HCO3- [cytosol] + Ursocholic acid; 3alpha,7beta,12alpha-Trihydroxy-5beta-cholan-24-oic acid; 3alpha,7beta,12alpha-Trihydroxy-5beta-cholanic acid; 7beta-Hydroxyisocholic acid; 7-Epicholic acid [extracellular] <-> HCO3- [extracellular] + Ursocholic acid; 3alpha,7beta,12alpha-Trihydroxy-5beta-cholan-24-oic acid; 3alpha,7beta,12alpha-Trihydroxy-5beta-cholanic acid; 7beta-Hydroxyisocholic acid; 7-Epicholic acid [cytosol]. Ursocholic acid transport via bicarbonate countertransport, encoded by SLCO1B3 or SLCO1B1 or SLC51A or SLC51B. PMID 25210150, 26579438.
- HCO3- [cytosol] + Ursodeoxycholic acid 3-sulfate [extracellular] <-> HCO3- [extracellular] + Ursodeoxycholic acid 3-sulfate [cytosol]. Ursodeoxycholic acid 3-sulfate transport via bicarbonate countertransport, encoded by SLCO1B3 or SLCO1B1. PMID 19131563.
- HCO3- [cytosol] + ursodeoxycholate [extracellular] <-> HCO3- [extracellular] + ursodeoxycholate [cytosol]. Ursodeoxycholic acid transport via bicarbonate countertransport, encoded by SLCO1B3 or SLCO1B1 or SLC51A or SLC51B. PMID 25210150, 26579438.
- ATP [cytosol] + H2O [cytosol] + ursodeoxycholate [cytosol] -> ADP [cytosol] + H+ [cytosol] + Pi [cytosol] + ursodeoxycholate [extracellular]. Transport of Bile Acid, Ursodeoxycholate, Active Transport, encoded by ABCC2 or ABCB11 or ABCC3 or ABCC4. PMID 19498215. Closed in the default model.
- glutathionyl-leukotriene C4 [cytosol] + HCO3- [cytosol] + ursodeoxycholate [extracellular] -> glutathionyl-leukotriene C4 [extracellular] + HCO3- [extracellular] + ursodeoxycholate [cytosol]. MAR06077, encoded by SLCO1A2 and SLCO1B3. PMID 11076394, 11076396, 14579113. Closed in the default model.
- HCO3- [cytosol] + S-glutathionyl-2-4-dinitrobenzene [cytosol] + ursodeoxycholate [extracellular] -> HCO3- [extracellular] + S-glutathionyl-2-4-dinitrobenzene [extracellular] + ursodeoxycholate [cytosol]. MAR06078, encoded by SLCO1A2 and SLCO1B3. PMID 11076394, 11076396, 14579113. Closed in the default model.
- HCO3- [cytosol] + S-glutathionyl-ethacrynic acid [cytosol] + ursodeoxycholate [extracellular] -> HCO3- [extracellular] + S-glutathionyl-ethacrynic acid [extracellular] + ursodeoxycholate [cytosol]. MAR06079, encoded by SLCO1A2 and SLCO1B3. PMID 11076394, 11076396, 14579113. Closed in the default model.
- 2 Na+ [extracellular] + ursodeoxycholate [extracellular] -> 2 Na+ [cytosol] + ursodeoxycholate [cytosol]. Ursodeoxycholic acid transport via sodium cotransport, encoded by SLC10A1 or SLC10A2. PMID 25210150, 26579438. Closed in the default model.
- ATP [cytosol] + H2O [cytosol] + Ursodeoxycholic acid 3-sulfate [cytosol] -> ADP [cytosol] + H+ [cytosol] + Pi [cytosol] + Ursodeoxycholic acid 3-sulfate [extracellular]. Ursodeoxycholic acid 3-sulfate ABC bile acid transporter, encoded by ABCC2 or ABCC3 or ABCG2 or ABCC4. PMID 19131563, 25210150. Closed in the default model.
- ATP [cytosol] + H2O [cytosol] + Ursocholic acid; 3alpha,7beta,12alpha-Trihydroxy-5beta-cholan-24-oic acid; 3alpha,7beta,12alpha-Trihydroxy-5beta-cholanic acid; 7beta-Hydroxyisocholic acid; 7-Epicholic acid [cytosol] -> ADP [cytosol] + H+ [cytosol] + Pi [cytosol] + Ursocholic acid; 3alpha,7beta,12alpha-Trihydroxy-5beta-cholan-24-oic acid; 3alpha,7beta,12alpha-Trihydroxy-5beta-cholanic acid; 7beta-Hydroxyisocholic acid; 7-Epicholic acid [extracellular]. Ursocholic acid ABC bile acid transporter, encoded by ABCC2 or ABCB11 or ABCC3 or ABCC4. PMID 25210150, 26579438, 23506869.
- 2 Na+ [extracellular] + Ursocholic acid; 3alpha,7beta,12alpha-Trihydroxy-5beta-cholan-24-oic acid; 3alpha,7beta,12alpha-Trihydroxy-5beta-cholanic acid; 7beta-Hydroxyisocholic acid; 7-Epicholic acid [extracellular] -> 2 Na+ [cytosol] + Ursocholic acid; 3alpha,7beta,12alpha-Trihydroxy-5beta-cholan-24-oic acid; 3alpha,7beta,12alpha-Trihydroxy-5beta-cholanic acid; 7beta-Hydroxyisocholic acid; 7-Epicholic acid [cytosol]. Ursocholic acid transport via sodium cotransport, encoded by SLC10A1 or SLC10A2. PMID 25210150, 26579438. Closed in the default model.
- ATP [cytosol] + H2O [cytosol] + Taurohyocholic acid; N-(3alpha,6alpha,7alpha-Trihydroxy-5beta-cholan-24-oyl)taurine [cytosol] -> ADP [cytosol] + H+ [cytosol] + Pi [cytosol] + Taurohyocholic acid; N-(3alpha,6alpha,7alpha-Trihydroxy-5beta-cholan-24-oyl)taurine [extracellular]. taurohyocholic acid ABC bile acid transporter, encoded by ABCC2 or ABCB11 or ABCC3. PMID 25210150, 26579438.
- 2 Na+ [extracellular] + Taurohyocholic acid; N-(3alpha,6alpha,7alpha-Trihydroxy-5beta-cholan-24-oyl)taurine [extracellular] -> 2 Na+ [cytosol] + Taurohyocholic acid; N-(3alpha,6alpha,7alpha-Trihydroxy-5beta-cholan-24-oyl)taurine [cytosol]. taurohyocholic acid transport via sodium cotransport, encoded by SLC10A1 or SLC10A2. PMID 25210150, 26579438. Closed in the default model.
- ATP [cytosol] + H2O [cytosol] + Isochenodeoxycholic acid; 3beta,7alpha,12alpha-Trihydroxy-5beta-cholanic acid [cytosol] -> ADP [cytosol] + H+ [cytosol] + Pi [cytosol] + Isochenodeoxycholic acid; 3beta,7alpha,12alpha-Trihydroxy-5beta-cholanic acid [extracellular]. Isocholic acid ABC bile acid transporter, encoded by ABCC2 or ABCB11 or ABCC3 or ABCC4. PMID 25210150, 26579438, 23506869.
- 2 Na+ [extracellular] + Isochenodeoxycholic acid; 3beta,7alpha,12alpha-Trihydroxy-5beta-cholanic acid [extracellular] -> 2 Na+ [cytosol] + Isochenodeoxycholic acid; 3beta,7alpha,12alpha-Trihydroxy-5beta-cholanic acid [cytosol]. Isocholic acid transport via sodium cotransport, encoded by SLC10A1 or SLC10A2. PMID 25210150, 26579438. Closed in the default model.
- ATP [cytosol] + H2O [cytosol] + Isochenodeoxycholic acid; 3beta,7alpha-Dihydroxy-5beta-cholanic acid [cytosol] -> ADP [cytosol] + H+ [cytosol] + Pi [cytosol] + Isochenodeoxycholic acid; 3beta,7alpha-Dihydroxy-5beta-cholanic acid [extracellular]. Isochenodeoxycholic acid ABC bile acid transporter, encoded by ABCC2 or ABCB11 or ABCC3 or ABCC4. PMID 25210150, 26579438, 23506869.
- 2 Na+ [extracellular] + Isochenodeoxycholic acid; 3beta,7alpha-Dihydroxy-5beta-cholanic acid [extracellular] -> 2 Na+ [cytosol] + Isochenodeoxycholic acid; 3beta,7alpha-Dihydroxy-5beta-cholanic acid [cytosol]. Isochenodeoxycholic acid transport via sodium cotransport, encoded by SLC10A1 or SLC10A2. PMID 25210150, 26579438. Closed in the default model.
- ATP [cytosol] + H2O [cytosol] + Hyocholic acid; gamma-Muricholate [cytosol] -> ADP [cytosol] + H+ [cytosol] + Pi [cytosol] + Hyocholic acid; gamma-Muricholate [extracellular]. hyocholic acid ABC bile acid transporter, encoded by ABCC2 or ABCB11 or ABCC3. PMID 25210150, 26579438.
- 2 Na+ [extracellular] + Hyocholic acid; gamma-Muricholate [extracellular] -> 2 Na+ [cytosol] + Hyocholic acid; gamma-Muricholate [cytosol]. hyocholic acid transport via sodium cotransport, encoded by SLC10A1 or SLC10A2. PMID 25210150, 26579438. Closed in the default model.
- Hyocholic acid; gamma-Muricholate [cytosol] -> Hyocholic acid; gamma-Muricholate [endoplasmic reticulum]. Bile salt transport (hyocholic acid), no gene assigned. PMID 15975683. Closed in the default model.
- ATP [cytosol] + H2O [cytosol] + Coprostanol [cytosol] -> ADP [cytosol] + H+ [cytosol] + Pi [cytosol] + Coprostanol [extracellular]. Coprostanol ABC bile acid transporter, encoded by ABCC2 or ABCB11 or ABCC3 or ABCC4. PMID 25210150, 26579438, 23506869.
- 2 Na+ [extracellular] + Coprostanol [extracellular] -> 2 Na+ [cytosol] + Coprostanol [cytosol]. Coprostanol transport via sodium cotransport, encoded by SLC10A1 or SLC10A2. PMID 25210150, 26579438. Closed in the default model.
- ATP [cytosol] + H2O [cytosol] + 7-Dehydrocholic acid; 7-Oxodeoxycholic acid; 7oxo-3alpha,12alpha-Dihydroxy-5beta-cholan-24-oic acid [cytosol] -> ADP [cytosol] + H+ [cytosol] + Pi [cytosol] + 7-Dehydrocholic acid; 7-Oxodeoxycholic acid; 7oxo-3alpha,12alpha-Dihydroxy-5beta-cholan-24-oic acid [extracellular]. 7-Dehydrocholic acid ABC bile acid transporter, encoded by ABCC2 or ABCB11 or ABCC3 or ABCC4. PMID 25210150, 26579438, 23506869.
- 2 Na+ [extracellular] + 7-Dehydrocholic acid; 7-Oxodeoxycholic acid; 7oxo-3alpha,12alpha-Dihydroxy-5beta-cholan-24-oic acid [extracellular] -> 2 Na+ [cytosol] + 7-Dehydrocholic acid; 7-Oxodeoxycholic acid; 7oxo-3alpha,12alpha-Dihydroxy-5beta-cholan-24-oic acid [cytosol]. 7-Dehydrocholic acid transport via sodium cotransport, encoded by SLC10A1 or SLC10A2. PMID 25210150, 26579438. Closed in the default model.
- ATP [cytosol] + H2O [cytosol] + 7-Dehydrochenodeoxycholic acid; 7oxo-3alpha-hydroxy-5beta-cholan-24-oic acid [cytosol] -> ADP [cytosol] + H+ [cytosol] + Pi [cytosol] + 7-Dehydrochenodeoxycholic acid; 7oxo-3alpha-hydroxy-5beta-cholan-24-oic acid [extracellular]. 7-Dehydrochenodeoxycholic acid ABC bile acid transporter, encoded by ABCC2 or ABCB11 or ABCC3 or ABCC4. PMID 25210150, 26579438, 23506869.
- 2 Na+ [extracellular] + 7-Dehydrochenodeoxycholic acid; 7oxo-3alpha-hydroxy-5beta-cholan-24-oic acid [extracellular] -> 2 Na+ [cytosol] + 7-Dehydrochenodeoxycholic acid; 7oxo-3alpha-hydroxy-5beta-cholan-24-oic acid [cytosol]. 7-Dehydrochenodeoxycholic acid transport via sodium cotransport, encoded by SLC10A1 or SLC10A2. PMID 25210150, 26579438. Closed in the default model.
- ATP [cytosol] + H2O [cytosol] + 3-dehydro-Lithocholate [cytosol] -> ADP [cytosol] + H+ [cytosol] + Pi [cytosol] + 3-dehydro-Lithocholate [extracellular]. 3-dehydro-lithocholic acid ABC bile acid transporter, encoded by ABCC2 or ABCB11 or ABCC3. PMID 25210150, 26579438.
- 2 Na+ [extracellular] + 3-dehydro-Lithocholate [extracellular] -> 2 Na+ [cytosol] + 3-dehydro-Lithocholate [cytosol]. 3-dehydro-lithocholic acid transport via sodium cotransport, encoded by SLC10A1 or SLC10A2. PMID 25210150, 26579438. Closed in the default model.
- ATP [cytosol] + H2O [cytosol] + 3-dehydro-Deoxycholate [cytosol] -> ADP [cytosol] + H+ [cytosol] + Pi [cytosol] + 3-dehydro-Deoxycholate [extracellular]. 3-dehydro-deoxycholic acid ABC bile acid transporter, encoded by ABCC2 or ABCB11 or ABCC3. PMID 25210150, 26579438.
- 2 Na+ [extracellular] + 3-dehydro-Deoxycholate [extracellular] -> 2 Na+ [cytosol] + 3-dehydro-Deoxycholate [cytosol]. 3-dehydro-deoxycholic acid transport via sodium cotransport, encoded by SLC10A1 or SLC10A2. PMID 25210150, 26579438. Closed in the default model.
- ATP [cytosol] + H2O [cytosol] + 3-Dehydrocholic acid; 3oxo-7alpha,12alpha-Dihydroxy-5beta-cholan-24-oic acid [cytosol] -> ADP [cytosol] + H+ [cytosol] + Pi [cytosol] + 3-Dehydrocholic acid; 3oxo-7alpha,12alpha-Dihydroxy-5beta-cholan-24-oic acid [extracellular]. 3-Dehydrocholic acid  ABC bile acid transporter, encoded by ABCC2 or ABCB11 or ABCC3 or ABCC4. PMID 25210150, 26579438, 23506869.
- 2 Na+ [extracellular] + 3-Dehydrocholic acid; 3oxo-7alpha,12alpha-Dihydroxy-5beta-cholan-24-oic acid [extracellular] -> 2 Na+ [cytosol] + 3-Dehydrocholic acid; 3oxo-7alpha,12alpha-Dihydroxy-5beta-cholan-24-oic acid [cytosol]. 3-Dehydrocholic acid  transport via sodium cotransport, encoded by SLC10A1 or SLC10A2. PMID 25210150, 26579438. Closed in the default model.
- ATP [cytosol] + H2O [cytosol] + 3-Dehydrochenodeoxychollyc acid; 7oxo-3alpha-hydroxy-5beta-cholan-24-oic acid [cytosol] -> ADP [cytosol] + H+ [cytosol] + Pi [cytosol] + 3-Dehydrochenodeoxychollyc acid; 7oxo-3alpha-hydroxy-5beta-cholan-24-oic acid [extracellular]. 3-Dehydrochenodeoxycholic acid ABC bile acid transporter, encoded by ABCC2 or ABCB11 or ABCC3 or ABCC4. PMID 25210150, 26579438, 23506869.
- 2 Na+ [extracellular] + 3-Dehydrochenodeoxychollyc acid; 7oxo-3alpha-hydroxy-5beta-cholan-24-oic acid [extracellular] -> 2 Na+ [cytosol] + 3-Dehydrochenodeoxychollyc acid; 7oxo-3alpha-hydroxy-5beta-cholan-24-oic acid [cytosol]. 3-Dehydrochenodeoxycholic acid transport via sodium cotransport, encoded by SLC10A1 or SLC10A2. PMID 25210150, 26579438. Closed in the default model.
- dopamine [extracellular] + glutathionyl-leukotriene C4 [cytosol] + HCO3- [cytosol] -> dopamine [cytosol] + glutathionyl-leukotriene C4 [extracellular] + HCO3- [extracellular]. MAR01907, encoded by SLC7A9 or SLCO1A2 or SLCO1B3. PMID 14579113. Closed in the default model.
- dopamine [cytosol] <-> dopamine [extracellular]. MAR06732, encoded by SLC22A2 or SLC22A3 or SLC29A4 or SLC22A1. PMID 12883891.
- dopamine [extracellular] + HCO3- [cytosol] + S-glutathionyl-2-4-dinitrobenzene [cytosol] -> dopamine [cytosol] + HCO3- [extracellular] + S-glutathionyl-2-4-dinitrobenzene [extracellular]. MAR01908, encoded by SLC7A9 or SLCO1A2 or SLCO1B3. PMID 14579113. Closed in the default model.
- 2 ATP [cytosol] + 3 dopamine [cytosol] + 2 H2O [cytosol] -> 2 ADP [cytosol] + 3 dopamine [extracellular] + 2 H+ [cytosol] + 2 Pi [cytosol]. MAR07636, encoded by SLC18A1 or SLC18A2. Closed in the default model.
- dopamine [extracellular] + HCO3- [cytosol] + S-glutathionyl-ethacrynic acid [cytosol] -> dopamine [cytosol] + HCO3- [extracellular] + S-glutathionyl-ethacrynic acid [extracellular]. MAR01909, encoded by SLC7A9 or SLCO1A2 or SLCO1B3. PMID 14579113. Closed in the default model.
- ATP [cytosol] + dopamine [cytosol] + H2O [cytosol] -> ADP [cytosol] + dopamine [extracellular] + H+ [cytosol] + Pi [cytosol]. Secretion of Dopamine via Secretory Vesicle (ATP Driven) (EC 2.1.1.6), encoded by SLC18A1 or SLC18A2. PMID 12827358, 15383652. Closed in the default model.
- dopamine [extracellular] + GSH [cytosol] + HCO3- [cytosol] -> dopamine [cytosol] + GSH [extracellular] + HCO3- [extracellular]. MAR06217, encoded by SLCO1A2 and SLCO1B3. PMID 14579113. Closed in the default model.
- dopamine [extracellular] + 2 Na+ [extracellular] -> dopamine [cytosol] + 2 Na+ [cytosol]. MAR06733, encoded by SLC6A2 or SLC6A3. Closed in the default model.
- dopamine [extracellular] + Na+ [extracellular] -> dopamine [cytosol] + Na+ [cytosol]. MAR09614, encoded by SLC6A3. Closed in the default model.
- dopamine [extracellular] + H+ [extracellular] -> dopamine [cytosol] + H+ [cytosol]. Dopa Transport by Ent4, encoded by SLC29A4. Closed in the default model.
- glutathionyl-leukotriene C4 [cytosol] + HCO3- [cytosol] + histamine [extracellular] -> glutathionyl-leukotriene C4 [extracellular] + HCO3- [extracellular] + histamine [cytosol]. MAR04433, encoded by SLCO1A2 and SLCO1B3. PMID 14579113. Closed in the default model.
- histamine [cytosol] -> histamine [extracellular]. MAR04999, encoded by SLC22A2 or SLC22A3 or SLC22A1. PMID 12883891. Closed in the default model.
- HCO3- [cytosol] + histamine [extracellular] + S-glutathionyl-2-4-dinitrobenzene [cytosol] -> HCO3- [extracellular] + histamine [cytosol] + S-glutathionyl-2-4-dinitrobenzene [extracellular]. MAR04434, encoded by SLCO1A2 and SLCO1B3. PMID 14579113. Closed in the default model.
- 2 ATP [cytosol] + 2 H2O [cytosol] + 3 histamine [cytosol] -> 2 ADP [cytosol] + 2 H+ [cytosol] + 3 histamine [extracellular] + 2 Pi [cytosol]. MAR07633, encoded by SLC18A1 or SLC18A2.
- HCO3- [cytosol] + histamine [extracellular] + S-glutathionyl-ethacrynic acid [cytosol] -> HCO3- [extracellular] + histamine [cytosol] + S-glutathionyl-ethacrynic acid [extracellular]. MAR04435, encoded by SLCO1A2 and SLCO1B3. PMID 14579113. Closed in the default model.
- ATP [cytosol] + H2O [cytosol] + histamine [cytosol] -> ADP [cytosol] + H+ [cytosol] + histamine [extracellular] + Pi [cytosol]. Histamine Secretion via Secretory Vesicle (ATP Driven) (EC 2.7.1.1), encoded by SLC18A1 or SLC18A2. PMID 12827358, 15383652. Closed in the default model.
- GSH [cytosol] + HCO3- [cytosol] + histamine [extracellular] -> GSH [extracellular] + HCO3- [extracellular] + histamine [cytosol]. MAR04436, encoded by SLCO1A2 and SLCO1B3. PMID 14579113. Closed in the default model.
- histamine + SAM -> H+ + SAH + N-methylhistamine in the extracellular. S-Adenosyl-L-Methionine:Histamine N-Tele-Methyltransferase, Extracellular, encoded by HNMT. PMID 12358773.
- 2 HCO3- [cytosol] + sulfate [extracellular] -> 2 HCO3- [extracellular] + sulfate [cytosol]. MAR04946, encoded by SLC26A3 or SLC26A8 or SLC26A1 or SLC26A7 or SLC26A2 or SLC26A9 or SLC26A11. PMID 12759755. Closed in the default model.
- chloride [extracellular] + 2 sulfate [cytosol] -> chloride [cytosol] + 2 sulfate [extracellular]. MAR06530, encoded by SLC26A6.
- 2 Na+ [extracellular] + sulfate [extracellular] -> 2 Na+ [cytosol] + sulfate [cytosol]. MAR07699, encoded by SLC13A1 or SLC13A4. Closed in the default model.
- succinate [cytosol] + sulfate [mitochondria] <-> succinate [mitochondria] + sulfate [cytosol]. MAR04863, encoded by SLC25A10. PMID 14598172, 10585886, 4424886, 4441366, 5099217, 8329439.
- succinate [cytosol] + sulfite [mitochondria] <-> succinate [mitochondria] + sulfite [cytosol]. MAR04864, encoded by SLC25A10. PMID 14598172, 10585886, 4424886, 4441366, 5099217, 8329439.
- Na+ [cytosol] + sulfite [cytosol] <-> Na+ [extracellular] + sulfite [extracellular]. MAR03951, no gene assigned.
- methylmalonate [cytosol] + sulfite [extracellular] -> sulfite [cytosol] + methylmalonate [extracellular]. Transport of Methylmalonate, Antiport with Sulphite, no gene assigned. PMID 18213522. Closed in the default model.
- methylmalonate [cytosol] + thiosulfate [extracellular] <-> thiosulfate [cytosol] + methylmalonate [extracellular]. Transport of Methylmalonate, Antiport with Thio-Sulphate, no gene assigned. PMID 18213522.
- methylmalonate [cytosol] + Pi [extracellular] <-> Pi [cytosol] + methylmalonate [extracellular]. Transport of Methylmalonate, Antiport with Phsophate, no gene assigned. PMID 18213522.
- malate [cytosol] + thiosulfate [mitochondria] <-> malate [mitochondria] + thiosulfate [cytosol]. MAR06522, encoded by SLC25A10.
- malate [mitochondria] + OAA [cytosol] -> malate [cytosol] + OAA [mitochondria]. MAR03949, no gene assigned. Closed in the default model.
- malate [cytosol] + Pi [mitochondria] -> malate [mitochondria] + Pi [cytosol]. MAR04865, encoded by SLC25A10. PMID 14598172, 10585886, 4424886, 4441366, 5099217, 8329439.
- malate [cytosol] + sulfate [mitochondria] <-> malate [mitochondria] + sulfate [cytosol]. MAR04867, encoded by SLC25A10. PMID 14598172, 10585886, 4424886, 4441366, 5099217, 8329439.
- malate [cytosol] + sulfite [mitochondria] <-> malate [mitochondria] + sulfite [cytosol]. MAR04868, encoded by SLC25A10. PMID 14598172, 10585886, 4424886, 4441366, 5099217, 8329439.
- 2 ferricytochrome C [mitochondria] + H2O [cytosol] + sulfite [cytosol] -> 2 ferrocytochrome C [mitochondria] + 2 H+ [cytosol] + sulfate [cytosol]. MAR04184 (EC 1.8.2.1), encoded by SUOX. PMID 17459792. Closed in the default model.
- malonate [cytosol] + sulfate [mitochondria] <-> malonate [mitochondria] + sulfate [cytosol]. MAR04871, encoded by SLC25A10. PMID 14598172, 10585886, 4424886, 4441366, 5099217, 8329439.
- malonate [cytosol] + sulfite [mitochondria] <-> malonate [mitochondria] + sulfite [cytosol]. MAR04872, encoded by SLC25A10. PMID 14598172, 10585886, 4424886, 4441366, 5099217, 8329439.
- sulfate [cytosol] <-> sulfate [lysosome]. MAR07770, no gene assigned.
- ATP [cytosol] + H2O [cytosol] + sulfate [cytosol] -> ADP [cytosol] + H+ [cytosol] + Pi [cytosol] + sulfate [extracellular]. Active Transport (EC 4.1.3.6), no gene assigned. PMID 15297262. Closed in the default model.
- 3 Na+ [extracellular] + sulfate [extracellular] -> 3 Na+ [cytosol] + sulfate [cytosol]. MAR07700, encoded by SLC13A1. Closed in the default model.
- sulfate [cytosol] + 5-hydroxyindoleacetate [extracellular] <-> 5-hydroxyindoleacetate [cytosol] + sulfate [extracellular]. Transport of 5-Hydroxyindoleacetate, encoded by SLC4A1.
- oxalate [cytosol] + 2 sulfate [extracellular] -> oxalate [extracellular] + 2 sulfate [cytosol]. MAR08736, encoded by SLC26A6.
- 2 HCO3- [cytosol] + oxalate [extracellular] -> 2 HCO3- [extracellular] + oxalate [cytosol]. MAR07902, encoded by SLC26A3 or SLC26A1 or SLC26A2.